EMBL GEMs Kurthia massiliensis JC30T: Alternate Carbon Metabolism
Organism: Kurthia massiliensis JC30T
62 reactions and 54 genes.
The model file names no subsystems; reactions are grouped by the subsystem or pathway that their identifiers have in BiGG, VMH, KEGG or MetaCyc, so a group may be only a fragment of its pathway.

1. N-Acetylneuraminate lyase, EC 4.1.3.3
   N-Acetylneuraminate → N-Acetyl-D-mannosamine + Pyruvate  (cytosol)

2. N-acetyl-D-mannosamine kinase, EC 2.7.1.60
   N-Acetyl-D-mannosamine + ATP → N-Acetyl-D-mannosamine 6-phosphate + ADP + H+  (cytosol)
   Genes: WP_010290233.1

3. N-acetylmannosamine 6-phosphate epimerase, EC 5.1.3.9
   N-Acetyl-D-mannosamine 6-phosphate ⇌ N-Acetyl-D-glucosamine 6-phosphate  (cytosol)

4. N-acetylglucosamine-6-phosphate deacetylase, EC 3.5.1.25
   N-Acetyl-D-glucosamine 6-phosphate + H2O → Acetate + D-Glucosamine 6-phosphate  (cytosol)
   Genes: WP_010288529.1

5. Glucosamine-6-phosphate deaminase, EC 3.5.99.6
   D-Glucosamine 6-phosphate + H2O → D-Fructose 6-phosphate + Ammonium  (cytosol)
   Genes: WP_010288528.1

6. Alcohol dehydrogenase (methanol), EC 1.1.1.244
   Methanol + NAD+ ⇌ Formaldehyde + H+ + NADH  (cytosol)
   Genes: WP_010290959.1

7. Alcohol dehydrogenase (glycerol), EC 1.1.1.72
   D-Glyceraldehyde + H+ + NADH ⇌ Glycerol + NAD+  (cytosol)
   Genes: WP_010289049.1 or (WP_010287355.1 and WP_010288877.1)

8. Glycerol dehydrogenase, EC 1.1.1.6
   Glycerol + NAD+ → Dihydroxyacetone + H+ + NADH  (cytosol)
   Genes: WP_010288622.1

9. Glycerol kinase, EC 2.7.1.30
   ATP + Glycerol → ADP + Glycerol 3-phosphate + H+  (cytosol)
   Genes: WP_010290695.1

10. Alcohol dehydrogenase (butanol), EC 1.1.1, 1.1.1.-
   NAD+ + Butanol ⇌ Butanal + H+ + NADH  (cytosol)
   Genes: WP_010289049.1

11. Aldehyde dehydrogenase (propanal, NADP)
   H2O + NADP+ + Propanal → 2 H+ + NADPH + Propionate (n-C3:0)  (cytosol)
   Genes: WP_010290472.1

12. Acetate-CoA ligase (ADP-forming), EC 6.2.1.13
   ATP + CoA + Propionate (n-C3:0) → ADP + Phosphate + Propanoyl-CoA  (cytosol)

13. Pyruvate synthase
   2-Oxobutanoate + CoA + Ferredoxin (oxidized form 4:2) ⇌ CO2 + H+ + Propanoyl-CoA + Ferredoxin (reduced form 4:2)  (cytosol)

14. 3-methyl-2-oxopentanoate dehydrogenase (ferredoxin)
   (S)-3-Methyl-2-oxopentanoate + CoA + Ferredoxin (oxidized form 4:2) ⇌ CO2 + H+ + 2-Methylbutanoyl-CoA + Ferredoxin (reduced form 4:2)  (cytosol)

15. Propanoyl-CoA: succinate CoA-transferase, EC 2.8.3.1
   Propanoyl-CoA + Succinate → Propionate (n-C3:0) + Succinyl-CoA  (cytosol)
   Genes: WP_010290645.1

16. Methylmalonyl-CoA mutase
   Succinyl-CoA → (S)-Methylmalonyl-CoA  (cytosol)
   Genes: WP_010287814.1

17. Methylmalonyl-CoA decarboxylase, EC 4.1.1.9
   H+ + (S)-Methylmalonyl-CoA → CO2 + Propanoyl-CoA  (cytosol)

18. Methylmalonyl-CoA epimerase, EC 5.1.99.1
   (R)-Methylmalonyl-CoA ⇌ (S)-Methylmalonyl-CoA  (cytosol)
   Genes: WP_010287562.1 or WP_010287800.1

19. Methylmalonyl-CoA mutase, EC 5.4.99.2
   Succinyl-CoA → (R)-Methylmalonyl-CoA  (cytosol)
   Genes: WP_010287814.1 or (WP_010287814.1 and WP_010287815.1)

20. L-fucose isomerase, EC 5.3.1.3
   D Arabinose ⇌ D-Ribulose  (cytosol)
   Genes: WP_010286237.1

21. L-arabinose isomerase, EC 5.3.1.4
   L-Arabinose ⇌ L-Ribulose  (cytosol)
   Genes: WP_026022103.1

22. L-ribulokinase (L-ribulose), EC 2.7.1.16
   ATP + L-Ribulose → ADP + H+ + L-Ribulose 5-phosphate  (cytosol)
   Genes: WP_010290002.1

23. L-ribulose-phosphate 4-epimerase, EC 5.1.3.4
   L-Ribulose 5-phosphate ⇌ D-Xylulose 5-phosphate  (cytosol)
   Genes: WP_010290001.1

24. 3,5-cyclic-nucleotide phosphodiesterase
   H2O + Cyclic diguanosine monophosphate → H+ + 5-Phosphoguanylyl(3->5)guanosine  (cytosol)
   Genes: WP_010285951.1 or WP_010286064.1 or WP_010287237.1 or WP_010287241.1 or WP_010287482.1 or WP_010289498.1 or WP_010289759.1 or WP_010290235.1 or WP_010290597.1 or WP_026022108.1

25. Cytidine hydrolase, EC 3.2.2.8
   Cytidine + H2O → Cytosine + D-Ribose  (cytosol)

26. Ribokinase, EC 2.7.1.15
   ATP + D-Ribose → ADP + H+ + Alpha-D-Ribose 5-phosphate  (cytosol)
   Genes: WP_010288544.1

27. Phosphopentomutase, EC 5.4.2, 5.4.2.2, 5.4.2.7
   Alpha-D-Ribose 1-phosphate ⇌ Alpha-D-Ribose 5-phosphate  (cytosol)
   Genes: WP_010286178.1

28. Deoxyribokinase, EC 2.7.1.15
   ATP + Deoxyribose → 2-Deoxy-D-ribose 5-phosphate + ADP + H+  (cytosol)
   Genes: WP_010288544.1

29. Deoxyribose-phosphate aldolase, EC 4.1.2.4
   2-Deoxy-D-ribose 5-phosphate → Acetaldehyde + Glyceraldehyde 3-phosphate  (cytosol)
   Genes: WP_010287988.1

30. Aldehyde dehydrogenase (acetaldehyde, NAD), EC 1.2.1.5
   Acetaldehyde + H2O + NAD+ → Acetate + 2 H+ + NADH  (cytosol)
   Genes: WP_010287239.1 or WP_010290472.1

31. Aldehyde dehydrogenase (acetaldehyde, NADP), EC 1.2.1.5
   Acetaldehyde + H2O + NADP+ → Acetate + 2 H+ + NADPH  (cytosol)
   Genes: WP_010290472.1

32. Tagatose-bisphosphate aldolase, EC 4.1.2.40
   D-Tagatose 1,6-biphosphate ⇌ Dihydroxyacetone phosphate + Glyceraldehyde 3-phosphate  (cytosol)

33. Alkaline phosphatase, EC 3.1.3.2
   Dihydroxyacetone phosphate + H2O → Dihydroxyacetone + Phosphate  (cytosol)
   Genes: WP_010291001.1

34. Phosphopentomutase 2 (deoxyribose), EC 5.4.2.7
   2-Deoxy-D-ribose 1-phosphate ⇌ 2-Deoxy-D-ribose 5-phosphate  (cytosol)
   Genes: WP_010286178.1

35. Fatty acid oxidation (Butanoyl-CoA )
   Butanoyl-CoA + FAD + H2O + NAD+ → Acetoacetyl-CoA + FADH2 + H+ + NADH  (cytosol)

36. Galactokinase, EC 2.7.1.6
   ATP + D-Galactose ⇌ ADP + Alpha-D-Galactose 1-phosphate + H+  (cytosol)

37. Galactitol-1-phosphate dehydrogenase, EC 1.1.1.251, 1.1.1.
   Galactitol 1-phosphate + NAD+ ⇌ H+ + NADH + D-Tagatose 6-phosphate  (cytosol)

38. Phosphofructokinase, EC 2.7.1.56
   ATP + D-Tagatose 6-phosphate → ADP + H+ + D-Tagatose 1,6-biphosphate  (cytosol)
   Genes: WP_010288278.1

39. Gluconokinase, EC 2.7.1.12
   ATP + D-Gluconate → 6-Phospho-D-gluconate + ADP + H+  (cytosol)
   Genes: WP_010287434.1

40. Hydroxypyruvate reductase (NADH), EC 1.1.1.81
   H+ + Hydroxypyruvate + NADH → (R)-Glycerate + NAD+  (cytosol)
   Genes: WP_010287244.1 or WP_010290288.1

41. Hydroxypyruvate reductase (NADPH), EC 1.1.1.81
   H+ + Hydroxypyruvate + NADPH → (R)-Glycerate + NADP+  (cytosol)
   Genes: WP_010287244.1

42. Lactaldehyde dehydrogenase, EC 1.2.1.22
   H2O + L-Lactaldehyde + NAD+ → 2 H+ + L-Lactate + NADH  (cytosol)
   Genes: WP_010290472.1

43. Lacaldehyde reductase (S-propane-1,2-diol forming), EC 1.1.1.77
   H+ + L-Lactaldehyde + NADH ⇌ (S)-Propane-1,2-diol + NAD+  (cytosol)
   Genes: WP_010289163.1

44. Malate decarboxylating oxidoreductase (decarboxylating), EC 1.1.1.83
   D-Malate + NAD+ → CO2 + NADH + Pyruvate  (cytosol)
   Genes: WP_010288774.1

45. Maltodextrin glucosidase (maltoheptaose), EC 3.2.1.20
   H2O + Maltoheptaose → D-Glucose + Maltohexaose  (cytosol)
   Genes: WP_010287456.1

46. Xylose isomerase, EC 5.3.1.5
   D-Glucose ⇌ D-Fructose  (cytosol)
   Genes: WP_010289785.1

47. Hexokinase (D-fructose:ATP), EC 2.7.1.4
   ATP + D-Fructose → ADP + D-Fructose 6-phosphate + H+  (cytosol)
   Genes: WP_010291004.1

48. Maltodextrin glucosidase (maltohexaose), EC 3.2.1.20
   H2O + Maltohexaose → D-Glucose + Maltopentaose  (cytosol)
   Genes: WP_010287456.1

49. Maltodextrin glucosidase (maltopentaose), EC 3.2.1.74
   H2O + Maltopentaose → D-Glucose + Maltotetraose  (cytosol)
   Genes: WP_010287456.1

50. Maltodextrin glucosidase (maltotetraose)
   H2O + Maltotetraose → D-Glucose + Maltotriose  (cytosol)
   Genes: WP_010287456.1

51. Maltodextrin glucosidase (maltotriose), EC 3.2.1.20
   H2O + Maltotriose → D-Glucose + Maltose  (cytosol)
   Genes: WP_010287456.1

52. Phosphoglycolate phosphatase, EC 3.1.3.18
   2-Phosphoglycolate + H2O → Glycolate + Phosphate  (cytosol)
   Genes: WP_010288691.1 or WP_010289388.1 or WP_010290230.1 or WP_084761417.1

53. Phosphoglucomutase, EC 5.4.2.5
   D-Glucose 1-phosphate ⇌ D-Glucose 6-phosphate  (cytosol)
   Genes: WP_010289388.1 or WP_010290794.1

54. Alpha,alpha-trehalose-phosphate synthase (UDP-forming), EC 2.4.1.15
   D-Glucose 6-phosphate + UDPglucose → H+ + Alpha,alpha'-Trehalose 6-phosphate + UDP  (cytosol)

55. Trehalose-6-phosphate hydrolase, EC 3.2.1.93
   H2O + Alpha,alpha'-Trehalose 6-phosphate → D-Glucose 6-phosphate + D-Glucose  (cytosol)
   Genes: WP_010287456.1

56. Sucrose hydrolyzing enzyme, EC 3.2.1.48
   H2O + Sucrose → D-Fructose + D-Glucose  (cytosol)
   Genes: WP_010287456.1

57. Taurine dioxygenase, EC 1.14.11.17
   2-Oxoglutarate + O2 + Taurine → Aminoacetaldehyde + CO2 + H+ + Sulfite + Succinate  (cytosol)
   Genes: WP_010289915.1

58. UDPglucose 4-epimerase, EC 5.1.3.2
   UDPglucose ⇌ UDPgalactose  (cytosol)
   Genes: WP_010287180.1 or WP_010288434.1 or WP_010290855.1

59. Xylose isomerase, EC 5.3.1.5
   D-Xylose ⇌ D-Xylulose  (cytosol)
   Genes: WP_010289785.1

60. Xylulokinase, EC 2.7.1.17
   ATP + D-Xylulose → ADP + H+ + D-Xylulose 5-phosphate  (cytosol)
   Genes: WP_010289782.1

61. Hexokinase (D-mannose:ATP), EC 2.7.1.7
   ATP + D-Mannose → ADP + H+ + D-Mannose 6-phosphate  (cytosol)

62. Mannose 6-phosphate phosphatase
   H2O + D-Mannose 6-phosphate → D-Mannose + Phosphate  (cytosol)
   Genes: WP_010290113.1

Genes: WP_010288529.1, WP_010290959.1, WP_010289049.1, WP_010287355.1, WP_010288877.1, WP_010287239.1, WP_010290472.1, WP_010291001.1, WP_010290233.1, WP_010286237.1, WP_026022103.1, WP_010285951.1, WP_010286064.1, WP_010287237.1, WP_010287241.1, WP_010287482.1, WP_010289498.1, WP_010289759.1, WP_010290235.1, WP_010290597.1, WP_026022108.1, WP_010288544.1, WP_010287988.1, WP_010288528.1, WP_010288622.1, WP_010290695.1, WP_010287434.1, WP_010291004.1, WP_010287244.1, WP_010290288.1, WP_010289163.1, WP_010288774.1, WP_010287456.1, WP_010287562.1, WP_010287800.1, WP_010287814.1, WP_010287815.1, WP_010290113.1, WP_010288278.1, WP_010288691.1, WP_010289388.1, WP_010290230.1, WP_084761417.1, WP_010290794.1, WP_010290645.1, WP_010286178.1, WP_010290002.1, WP_010290001.1, WP_010289915.1, WP_010287180.1, WP_010288434.1, WP_010290855.1, WP_010289785.1, WP_010289782.1